One subsystem of blankName (saracardoso/Metabolic_Models), a genome-scale metabolic model of Homo sapiens: 4034 reactions and 586 genes (part 6 of 20).

reaction | equation | compartment | EC | gene rule | PMID
MAR05821 | isoleucine [extracellular] + leucine [cytosol] + Na+ [extracellular] -> isoleucine [cytosol] + leucine [extracellular] + Na+ [cytosol] | several | - | SLC7A6 | 14770309, 14770310
MAR05736 | isoleucine [cytosol] + leucine [extracellular] + Na+ [extracellular] -> isoleucine [extracellular] + leucine [cytosol] + Na+ [cytosol] | several | - | SLC7A6 | 14770309, 14770310
MAR05822 | isoleucine [extracellular] + Na+ [extracellular] + proline [cytosol] -> isoleucine [cytosol] + Na+ [cytosol] + proline [extracellular] | several | - | SLC7A6 | 14770309, 14770310
MAR05751 | isoleucine [cytosol] + Na+ [extracellular] + proline [extracellular] -> isoleucine [extracellular] + Na+ [cytosol] + proline [cytosol] | several | - | SLC7A6 | 14770309, 14770310
MAR05824 | isoleucine [extracellular] + Na+ [extracellular] + valine [cytosol] -> isoleucine [cytosol] + Na+ [cytosol] + valine [extracellular] | several | - | SLC7A6 | 14770309, 14770310
MAR05781 | isoleucine [cytosol] + Na+ [extracellular] + valine [extracellular] -> isoleucine [extracellular] + Na+ [cytosol] + valine [cytosol] | several | - | SLC7A6 | 14770309, 14770310
MAR05825 | isoleucine [extracellular] + Na+ [extracellular] + threonine [cytosol] -> isoleucine [cytosol] + Na+ [cytosol] + threonine [extracellular] | several | - | SLC7A6 | 14770309, 14770310
MAR05796 | isoleucine [cytosol] + Na+ [extracellular] + threonine [extracellular] -> isoleucine [extracellular] + Na+ [cytosol] + threonine [cytosol] | several | - | SLC7A6 | 14770309, 14770310
MAR05902 | isoleucine [extracellular] + lysine [cytosol] + Na+ [extracellular] -> isoleucine [cytosol] + lysine [extracellular] + Na+ [cytosol] | several | - | SLC7A6 | 14770309, 14770310
MAR05922 | isoleucine [cytosol] + lysine [extracellular] -> isoleucine [extracellular] + lysine [cytosol] | several | - | SLC7A9 and SLC7A6 and SLC3A1 | 14770309, 14770310 Closed in the default model.
MAR05904 | isoleucine [extracellular] + Na+ [extracellular] + ornithine [cytosol] -> isoleucine [cytosol] + Na+ [cytosol] + ornithine [extracellular] | several | - | SLC7A6 | 14770309, 14770310
MAR05954 | isoleucine [cytosol] + ornithine [extracellular] -> isoleucine [extracellular] + ornithine [cytosol] | several | - | SLC7A9 and SLC7A6 and SLC3A1 | 14770309, 14770310 Closed in the default model.
MAR09594 | chloride [extracellular] + isoleucine [extracellular] + 2 Na+ [extracellular] -> chloride [cytosol] + isoleucine [cytosol] + 2 Na+ [cytosol] | several | - | SLC6A9 or SLC6A14 | - Closed in the default model.
MAR05107 | isoleucine [cytosol] + H+ [inner mitochondria] -> H+ [mitochondria] + isoleucine [mitochondria] | several | - | - | - Closed in the default model.
Transport of Isoleucine, Mitochondrial | isoleucine [cytosol] <-> isoleucine [mitochondria] | several | 1.1.1.42 | - | 11004451
Iso-Leucine Transport by B0At3 | chloride [extracellular] + isoleucine [extracellular] + Na+ [extracellular] -> chloride [cytosol] + isoleucine [cytosol] + Na+ [cytosol] | several | - | CLTRN and SLC6A18 | - Closed in the default model.
MAR05854 | Na+ [extracellular] + ornithine [cytosol] + tryptophan [extracellular] -> Na+ [cytosol] + ornithine [extracellular] + tryptophan [cytosol] | several | - | SLC7A6 | 14770309, 14770310
MAR05942 | ornithine [extracellular] + serine [cytosol] -> ornithine [cytosol] + serine [extracellular] | several | - | SLC7A9 and SLC7A6 and SLC3A1 | 14770309, 14770310 Closed in the default model.
MAR05859 | Na+ [extracellular] + ornithine [cytosol] + phenylalanine [extracellular] -> Na+ [cytosol] + ornithine [extracellular] + phenylalanine [cytosol] | several | - | SLC7A6 | 14770309, 14770310
MAR05943 | methionine [cytosol] + ornithine [extracellular] -> methionine [extracellular] + ornithine [cytosol] | several | - | SLC7A9 and SLC7A6 and SLC3A1 | 14770309, 14770310 Closed in the default model.
MAR05650 | methionine [extracellular] + Na+ [extracellular] + serine [cytosol] -> methionine [cytosol] + Na+ [cytosol] + serine [extracellular] | several | - | SLC7A6 or SLC7A5 | 14770309, 14770310
MAR05635 | methionine [cytosol] + Na+ [extracellular] + serine [extracellular] -> methionine [extracellular] + Na+ [cytosol] + serine [cytosol] | several | - | SLC7A6 or SLC7A5 | 14770309, 14770310
MAR05651 | methionine [extracellular] + Na+ [extracellular] + tryptophan [cytosol] -> methionine [cytosol] + Na+ [cytosol] + tryptophan [extracellular] | several | - | SLC7A6 or SLC7A5 | 14770309, 14770310
MAR05666 | methionine [cytosol] + Na+ [extracellular] + tryptophan [extracellular] -> methionine [extracellular] + Na+ [cytosol] + tryptophan [cytosol] | several | - | SLC7A6 or SLC7A5 | 14770309, 14770310
MAR05652 | methionine [extracellular] + Na+ [extracellular] + phenylalanine [cytosol] -> methionine [cytosol] + Na+ [cytosol] + phenylalanine [extracellular] | several | - | SLC7A6 or SLC7A5 | 14770309, 14770310
MAR05681 | methionine [cytosol] + Na+ [extracellular] + phenylalanine [extracellular] -> methionine [extracellular] + Na+ [cytosol] + phenylalanine [cytosol] | several | - | SLC7A6 | 14770309, 14770310
MAR05653 | methionine [extracellular] + Na+ [extracellular] + tyrosine [cytosol] -> methionine [cytosol] + Na+ [cytosol] + tyrosine [extracellular] | several | - | SLC7A6 or SLC7A5 | 14770309, 14770310
MAR05696 | methionine [cytosol] + Na+ [extracellular] + tyrosine [extracellular] -> methionine [extracellular] + Na+ [cytosol] + tyrosine [cytosol] | several | - | SLC7A6 | 14770309, 14770310
MAR05655 | leucine [cytosol] + methionine [extracellular] + Na+ [extracellular] -> leucine [extracellular] + methionine [cytosol] + Na+ [cytosol] | several | - | SLC7A6 or SLC7A5 | 14770309, 14770310
MAR05725 | leucine [extracellular] + Na+ [extracellular] + serine [cytosol] -> leucine [cytosol] + Na+ [cytosol] + serine [extracellular] | several | - | SLC7A6 | 14770309, 14770310
MAR05640 | leucine [cytosol] + Na+ [extracellular] + serine [extracellular] -> leucine [extracellular] + Na+ [cytosol] + serine [cytosol] | several | - | SLC7A6 or SLC7A5 | 14770309, 14770310
MAR05726 | leucine [extracellular] + methionine [cytosol] + Na+ [extracellular] -> leucine [cytosol] + methionine [extracellular] + Na+ [cytosol] | several | - | SLC7A6 | 14770309, 14770310
MAR05670 | leucine [cytosol] + Na+ [extracellular] + tryptophan [extracellular] -> leucine [extracellular] + Na+ [cytosol] + tryptophan [cytosol] | several | - | SLC7A6 or SLC7A5 | 14770309, 14770310
MAR05727 | leucine [extracellular] + Na+ [extracellular] + tryptophan [cytosol] -> leucine [cytosol] + Na+ [cytosol] + tryptophan [extracellular] | several | - | SLC7A6 | 14770309, 14770310
MAR05685 | leucine [cytosol] + Na+ [extracellular] + phenylalanine [extracellular] -> leucine [extracellular] + Na+ [cytosol] + phenylalanine [cytosol] | several | - | SLC7A6 | 14770309, 14770310
MAR05728 | leucine [extracellular] + Na+ [extracellular] + phenylalanine [cytosol] -> leucine [cytosol] + Na+ [cytosol] + phenylalanine [extracellular] | several | - | SLC7A6 | 14770309, 14770310
MAR05700 | leucine [cytosol] + Na+ [extracellular] + tyrosine [extracellular] -> leucine [extracellular] + Na+ [cytosol] + tyrosine [cytosol] | several | - | SLC7A6 | 14770309, 14770310
MAR05729 | leucine [extracellular] + Na+ [extracellular] + tyrosine [cytosol] -> leucine [cytosol] + Na+ [cytosol] + tyrosine [extracellular] | several | - | SLC7A6 | 14770309, 14770310
MAR05746 | leucine [cytosol] + Na+ [extracellular] + proline [extracellular] -> leucine [extracellular] + Na+ [cytosol] + proline [cytosol] | several | - | SLC7A6 | 14770309, 14770310
MAR05731 | leucine [extracellular] + Na+ [extracellular] + proline [cytosol] -> leucine [cytosol] + Na+ [cytosol] + proline [extracellular] | several | - | SLC7A6 | 14770309, 14770310
MAR05776 | leucine [cytosol] + Na+ [extracellular] + valine [extracellular] -> leucine [extracellular] + Na+ [cytosol] + valine [cytosol] | several | - | SLC7A6 | 14770309, 14770310
MAR05733 | leucine [extracellular] + Na+ [extracellular] + valine [cytosol] -> leucine [cytosol] + Na+ [cytosol] + valine [extracellular] | several | - | SLC7A6 | 14770309, 14770310
MAR05791 | leucine [cytosol] + Na+ [extracellular] + threonine [extracellular] -> leucine [extracellular] + Na+ [cytosol] + threonine [cytosol] | several | - | SLC7A6 | 14770309, 14770310
MAR05734 | leucine [extracellular] + Na+ [extracellular] + threonine [cytosol] -> leucine [cytosol] + Na+ [cytosol] + threonine [extracellular] | several | - | SLC7A6 | 14770309, 14770310
MAR05916 | leucine [cytosol] + lysine [extracellular] -> leucine [extracellular] + lysine [cytosol] | several | - | SLC7A9 and SLC7A6 and SLC3A1 | 14770309, 14770310 Closed in the default model.
MAR05874 | leucine [extracellular] + Na+ [extracellular] + ornithine [cytosol] -> leucine [cytosol] + Na+ [cytosol] + ornithine [extracellular] | several | - | SLC7A6 | 14770309, 14770310
MAR05948 | leucine [cytosol] + ornithine [extracellular] -> leucine [extracellular] + ornithine [cytosol] | several | - | SLC7A9 and SLC7A6 and SLC3A1 | 14770309, 14770310 Closed in the default model.
MAR09595 | chloride [extracellular] + leucine [extracellular] + 2 Na+ [extracellular] -> chloride [cytosol] + leucine [cytosol] + 2 Na+ [cytosol] | several | - | SLC6A9 or SLC6A14 | - Closed in the default model.
MAR05109 | leucine [cytosol] + H+ [inner mitochondria] -> H+ [mitochondria] + leucine [mitochondria] | several | - | - | - Closed in the default model.
Transport of L-Leucine, Mitochondrial | leucine [cytosol] <-> leucine [mitochondria] | several | 1.1.1.28 | - | 11004451
Transport of 3, 4-Dihydroxy-L-Phenylalanine by Lat1 in Association with 4F2Hc, Across the Apical Surface of the Membranes | L-dopa [extracellular] + leucine [cytosol] -> L-dopa [cytosol] + leucine [extracellular] | several | - | SLC7A5 and SLC3A2 | 19035290, 12634921, 11901210
MAR08081 | L-dopa [cytosol] -> L-dopa [extracellular] | several | - | SLC16A10 | - Closed in the default model.
Transport of L-Kynurenine | leucine [cytosol] + kynurenine [extracellular] <-> kynurenine [cytosol] + leucine [extracellular] | several | 5.1.3.1 | SLC43A1 | -
Transport of L-Kynurenine | kynurenine [extracellular] <-> kynurenine [cytosol] | several | - | SLC43A1 or SLC43A2 | -
Transport of L-Kynurenine | phenylalanine [cytosol] + kynurenine [extracellular] <-> kynurenine [cytosol] + phenylalanine [extracellular] | several | - | SLC7A8 | -
MAR05319 | Na+ [extracellular] + phenylalanine [extracellular] -> Na+ [cytosol] + phenylalanine [cytosol] | several | - | SLC7A2 or SLC38A1 or SLC38A2 or SLC38A4 or SLC7A1 or SLC7A3 or SLC6A19 or SLC6A14 | - Closed in the default model.
MAR05082 | phenylalanine [cytosol] -> phenylalanine [extracellular] | several | - | (SLC7A8 and SLC3A2) or SLC7A2 or SLC7A5 or SLC16A10 or SLC36A1 or SLC7A1 or SLC43A1 or SLC7A7 or SLC7A3 or SLC43A2 | 12930836, 16288981, 911815, 10049700, 10574970, 11389679, 11557028, 11564694, 12824232, 14574404 Closed in the default model.
MAR05502 | phenylalanine [cytosol] + serine [extracellular] <-> phenylalanine [extracellular] + serine [cytosol] | several | - | SLC7A5 | 14770309, 14770310
MAR05523 | phenylalanine [cytosol] + tryptophan [extracellular] <-> phenylalanine [extracellular] + tryptophan [cytosol] | several | - | SLC7A5 | 14770309, 14770310
MAR05533 | phenylalanine [cytosol] + tyrosine [extracellular] <-> phenylalanine [extracellular] + tyrosine [cytosol] | several | - | SLC7A5 or ABCA1 | 14770309, 14770310
MAR05536 | phenylalanine [cytosol] + proline [extracellular] <-> phenylalanine [extracellular] + proline [cytosol] | several | - | SLC7A5 or ABCA1 | 14770309, 14770310
MAR05538 | phenylalanine [cytosol] + valine [extracellular] <-> phenylalanine [extracellular] + valine [cytosol] | several | - | SLC7A5 or ABCA1 | 14770309, 14770310
MAR05539 | phenylalanine [cytosol] + threonine [extracellular] <-> phenylalanine [extracellular] + threonine [cytosol] | several | - | SLC7A5 or ABCA1 | 14770309, 14770310
MAR05680 | Na+ [extracellular] + phenylalanine [extracellular] + serine [cytosol] -> Na+ [cytosol] + phenylalanine [cytosol] + serine [extracellular] | several | - | SLC7A6 | 14770309, 14770310
MAR05637 | Na+ [extracellular] + phenylalanine [cytosol] + serine [extracellular] -> Na+ [cytosol] + phenylalanine [extracellular] + serine [cytosol] | several | - | SLC7A6 or SLC7A5 | 14770309, 14770310
MAR05682 | Na+ [extracellular] + phenylalanine [extracellular] + tryptophan [cytosol] -> Na+ [cytosol] + phenylalanine [cytosol] + tryptophan [extracellular] | several | - | SLC7A6 | 14770309, 14770310
MAR05667 | Na+ [extracellular] + phenylalanine [cytosol] + tryptophan [extracellular] -> Na+ [cytosol] + phenylalanine [extracellular] + tryptophan [cytosol] | several | - | SLC7A6 or SLC7A5 | 14770309, 14770310
MAR05683 | Na+ [extracellular] + phenylalanine [extracellular] + tyrosine [cytosol] -> Na+ [cytosol] + phenylalanine [cytosol] + tyrosine [extracellular] | several | - | SLC7A6 | 14770309, 14770310
MAR05698 | Na+ [extracellular] + phenylalanine [cytosol] + tyrosine [extracellular] -> Na+ [cytosol] + phenylalanine [extracellular] + tyrosine [cytosol] | several | - | SLC7A6 | 14770309, 14770310
MAR05686 | Na+ [extracellular] + phenylalanine [extracellular] + proline [cytosol] -> Na+ [cytosol] + phenylalanine [cytosol] + proline [extracellular] | several | - | SLC7A6 | 14770309, 14770310
MAR05743 | Na+ [extracellular] + phenylalanine [cytosol] + proline [extracellular] -> Na+ [cytosol] + phenylalanine [extracellular] + proline [cytosol] | several | - | SLC7A6 | 14770309, 14770310
MAR05688 | Na+ [extracellular] + phenylalanine [extracellular] + valine [cytosol] -> Na+ [cytosol] + phenylalanine [cytosol] + valine [extracellular] | several | - | SLC7A6 | 14770309, 14770310
MAR05773 | Na+ [extracellular] + phenylalanine [cytosol] + valine [extracellular] -> Na+ [cytosol] + phenylalanine [extracellular] + valine [cytosol] | several | - | SLC7A6 | 14770309, 14770310
MAR05689 | Na+ [extracellular] + phenylalanine [extracellular] + threonine [cytosol] -> Na+ [cytosol] + phenylalanine [cytosol] + threonine [extracellular] | several | - | SLC7A6 | 14770309, 14770310
MAR05788 | Na+ [extracellular] + phenylalanine [cytosol] + threonine [extracellular] -> Na+ [cytosol] + phenylalanine [extracellular] + threonine [cytosol] | several | - | SLC7A6 | 14770309, 14770310
Transport of L-Phenylalanine by Atb0 Transporter | chloride [extracellular] + 2 Na+ [extracellular] + phenylalanine [extracellular] -> chloride [cytosol] + 2 Na+ [cytosol] + phenylalanine [cytosol] | several | - | SLC6A14 | 18195088 Closed in the default model.
MAR05945 | ornithine [extracellular] + phenylalanine [cytosol] -> ornithine [cytosol] + phenylalanine [extracellular] | several | - | SLC7A9 and SLC7A6 and SLC3A1 | 14770309, 14770310 Closed in the default model.
MAR05864 | Na+ [extracellular] + ornithine [cytosol] + tyrosine [extracellular] -> Na+ [cytosol] + ornithine [extracellular] + tyrosine [cytosol] | several | - | SLC7A6 | 14770309, 14770310
MAR05944 | ornithine [extracellular] + tryptophan [cytosol] -> ornithine [cytosol] + tryptophan [extracellular] | several | - | SLC7A9 and SLC7A6 and SLC3A1 | 14770309, 14770310 Closed in the default model.
MAR05879 | Na+ [extracellular] + ornithine [cytosol] + proline [extracellular] -> Na+ [cytosol] + ornithine [extracellular] + proline [cytosol] | several | - | SLC7A6 | 14770309, 14770310
MAR05946 | ornithine [extracellular] + tyrosine [cytosol] -> ornithine [cytosol] + tyrosine [extracellular] | several | - | SLC7A9 and SLC7A6 and SLC3A1 | 14770309, 14770310 Closed in the default model.
MAR05889 | Na+ [extracellular] + ornithine [cytosol] + valine [extracellular] -> Na+ [cytosol] + ornithine [extracellular] + valine [cytosol] | several | - | SLC7A6 | 14770309, 14770310
MAR05949 | ornithine [extracellular] + proline [cytosol] -> ornithine [cytosol] + proline [extracellular] | several | - | SLC7A9 and SLC7A6 and SLC3A1 | 14770309, 14770310 Closed in the default model.
MAR05894 | Na+ [extracellular] + ornithine [cytosol] + threonine [extracellular] -> Na+ [cytosol] + ornithine [extracellular] + threonine [cytosol] | several | - | SLC7A6 | 14770309, 14770310
MAR05951 | ornithine [extracellular] + valine [cytosol] -> ornithine [cytosol] + valine [extracellular] | several | - | SLC7A9 and SLC7A6 and SLC3A1 | 14770309, 14770310 Closed in the default model.
MAR06301 | lysine [mitochondria] + ornithine [cytosol] + H+ [inner mitochondria] -> H+ [mitochondria] + lysine [cytosol] + ornithine [mitochondria] | several | - | SLC25A15 or SLC25A2 | 14598172 Closed in the default model.
MAR05877 | lysine [cytosol] + Na+ [extracellular] + proline [extracellular] -> lysine [extracellular] + Na+ [cytosol] + proline [cytosol] | several | - | SLC7A6 | 14770309, 14770310
MAR05917 | lysine [extracellular] + proline [cytosol] -> lysine [cytosol] + proline [extracellular] | several | - | SLC7A9 and SLC7A6 and SLC3A1 | 14770309, 14770310 Closed in the default model.
MAR05887 | lysine [cytosol] + Na+ [extracellular] + valine [extracellular] -> lysine [extracellular] + Na+ [cytosol] + valine [cytosol] | several | - | SLC7A6 | 14770309, 14770310
MAR05919 | lysine [extracellular] + valine [cytosol] -> lysine [cytosol] + valine [extracellular] | several | - | SLC7A9 and SLC7A6 and SLC3A1 | 14770309, 14770310 Closed in the default model.
MAR05892 | lysine [cytosol] + Na+ [extracellular] + threonine [extracellular] -> lysine [extracellular] + Na+ [cytosol] + threonine [cytosol] | several | - | SLC7A6 | 14770309, 14770310
MAR05920 | lysine [extracellular] + threonine [cytosol] -> lysine [cytosol] + threonine [extracellular] | several | - | SLC7A9 and SLC7A6 and SLC3A1 | 14770309, 14770310 Closed in the default model.
MAR06302 | lysine [cytosol] + ornithine [mitochondria] + H+ [inner mitochondria] -> H+ [mitochondria] + lysine [mitochondria] + ornithine [cytosol] | several | - | SLC25A15 or SLC25A2 | 14598172
MAR06321 | H+ [cytosol] + lysine [mitochondria] -> H+ [mitochondria] + lysine [cytosol] | several | - | SLC25A15 or SLC25A2 | 14598172, 8132483 Closed in the default model.
MAR08016 | lysine [cytosol] -> lysine [peroxisome] | several | - | - | -
MAR08918 | lysine [cytosol] -> lysine [nucleus] | several | - | - | - Closed in the default model.
MAR05091 | threonine [extracellular] -> threonine [cytosol] | several | - | (SLC7A8 and SLC3A2) or SLC7A2 or SLC7A5 or SLC36A1 or SLC7A10 or SLC7A1 or SLC43A1 or SLC7A7 or SLC7A3 or SLC43A2 | 12930836, 16288981, 911815, 10049700, 10574970, 11389679, 11557028, 11564694, 12824232, 14574404 Closed in the default model.
MAR05509 | serine [cytosol] + threonine [extracellular] <-> serine [extracellular] + threonine [cytosol] | several | - | SLC7A5 | 14770309, 14770310
MAR05079 | serine [extracellular] -> serine [cytosol] | several | - | (SLC7A8 and SLC3A2) or SLC7A2 or SLC7A5 or SLC36A1 or SLC7A10 or SLC7A1 or SLC43A1 or SLC7A7 or SLC7A3 or SLC43A2 | 12930836, 16288981, 911815, 10049700, 10574970, 11389679, 11557028, 11564694, 12824232, 14574404 Closed in the default model.
MAR05501 | serine [cytosol] + tryptophan [extracellular] <-> serine [extracellular] + tryptophan [cytosol] | several | - | SLC7A5 | 14770309, 14770310
MAR05503 | serine [cytosol] + tyrosine [extracellular] <-> serine [extracellular] + tyrosine [cytosol] | several | - | SLC7A5 | 14770309, 14770310
MAR05506 | proline [cytosol] + serine [extracellular] <-> proline [extracellular] + serine [cytosol] | several | - | SLC7A5 | 14770309, 14770310
MAR05322 | Na+ [extracellular] + proline [extracellular] -> Na+ [cytosol] + proline [cytosol] | several | - | SLC6A7 or SLC6A15 or SLC38A1 or SLC38A2 or SLC38A4 or SLC6A20 | 12845534, 10823827, 11452978, 15632147 Closed in the default model.
MAR05087 | proline [cytosol] -> proline [extracellular] | several | - | SLC7A2 or SLC7A8 or SLC7A5 or SLC36A1 or SLC7A1 or SLC43A1 or SLC7A7 or SLC7A3 or SLC43A2 | 12930836, 16288981, 911815, 10049700, 10574970, 11389679, 11557028, 11564694, 12824232, 14574404 Closed in the default model.
MAR05527 | proline [cytosol] + tryptophan [extracellular] <-> proline [extracellular] + tryptophan [cytosol] | several | - | SLC7A5 or ABCA1 | 14770309, 14770310
MAR05544 | proline [cytosol] + tyrosine [extracellular] <-> proline [extracellular] + tyrosine [cytosol] | several | - | SLC7A5 | 14770309, 14770310
MAR05564 | proline [cytosol] + valine [extracellular] <-> proline [extracellular] + valine [cytosol] | several | - | SLC7A5 | 14770309, 14770310
MAR05565 | proline [cytosol] + threonine [extracellular] <-> proline [extracellular] + threonine [cytosol] | several | - | SLC7A5 | 14770309, 14770310
MAR05740 | Na+ [extracellular] + proline [extracellular] + serine [cytosol] -> Na+ [cytosol] + proline [cytosol] + serine [extracellular] | several | - | SLC7A6 | 14770309, 14770310
MAR05641 | Na+ [extracellular] + proline [cytosol] + serine [extracellular] -> Na+ [cytosol] + proline [extracellular] + serine [cytosol] | several | - | SLC7A6 or SLC7A5 | 14770309, 14770310
MAR05741 | methionine [cytosol] + Na+ [extracellular] + proline [extracellular] -> methionine [extracellular] + Na+ [cytosol] + proline [cytosol] | several | - | SLC7A6 | 14770309, 14770310
MAR05656 | methionine [extracellular] + Na+ [extracellular] + proline [cytosol] -> methionine [cytosol] + Na+ [cytosol] + proline [extracellular] | several | - | SLC7A6 or SLC7A5 | 14770309, 14770310
MAR05771 | methionine [cytosol] + Na+ [extracellular] + valine [extracellular] -> methionine [extracellular] + Na+ [cytosol] + valine [cytosol] | several | - | SLC7A6 | 14770309, 14770310
MAR05658 | methionine [extracellular] + Na+ [extracellular] + valine [cytosol] -> methionine [cytosol] + Na+ [cytosol] + valine [extracellular] | several | - | SLC7A6 or SLC7A5 | 14770309, 14770310
MAR05786 | methionine [cytosol] + Na+ [extracellular] + threonine [extracellular] -> methionine [extracellular] + Na+ [cytosol] + threonine [cytosol] | several | - | SLC7A6 | 14770309, 14770310
MAR05659 | methionine [extracellular] + Na+ [extracellular] + threonine [cytosol] -> methionine [cytosol] + Na+ [cytosol] + threonine [extracellular] | several | - | SLC7A6 or SLC7A5 | 14770309, 14770310
MAR05112 | methionine [cytosol] -> methionine [mitochondria] | several | - | - | 911815, 12930836, 16288981 Closed in the default model.
MAR05326 | Na+ [extracellular] + threonine [extracellular] -> Na+ [cytosol] + threonine [cytosol] | several | - | SLC6A15 or SLC38A1 or SLC38A2 or SLC38A4 or SLC6A14 | 12845534, 10823827, 11452978, 15632147 Closed in the default model.
MAR05530 | threonine [cytosol] + tryptophan [extracellular] <-> threonine [extracellular] + tryptophan [cytosol] | several | - | SLC7A5 or ABCA1 | 14770309, 14770310
MAR05572 | threonine [cytosol] + valine [extracellular] <-> threonine [extracellular] + valine [cytosol] | several | - | SLC7A5 | 14770309, 14770310
MAR05785 | Na+ [extracellular] + serine [cytosol] + threonine [extracellular] -> Na+ [cytosol] + serine [extracellular] + threonine [cytosol] | several | - | SLC7A6 or SLC1A5 or SLC1A4 | 14770309, 14770310
MAR05508 | serine [cytosol] + valine [extracellular] <-> serine [extracellular] + valine [cytosol] | several | - | SLC7A5 | 14770309, 14770310
MAR05636 | Na+ [extracellular] + serine [extracellular] + tryptophan [cytosol] -> Na+ [cytosol] + serine [cytosol] + tryptophan [extracellular] | several | - | SLC7A6 or SLC7A5 | 14770309, 14770310
MAR05665 | Na+ [extracellular] + serine [cytosol] + tryptophan [extracellular] -> Na+ [cytosol] + serine [extracellular] + tryptophan [cytosol] | several | - | SLC7A6 or SLC7A5 | 14770309, 14770310
MAR05638 | Na+ [extracellular] + serine [extracellular] + tyrosine [cytosol] -> Na+ [cytosol] + serine [cytosol] + tyrosine [extracellular] | several | - | SLC7A6 or SLC7A5 | 14770309, 14770310
MAR05695 | Na+ [extracellular] + serine [cytosol] + tyrosine [extracellular] -> Na+ [cytosol] + serine [extracellular] + tyrosine [cytosol] | several | - | SLC7A6 | 14770309, 14770310
MAR05643 | Na+ [extracellular] + serine [extracellular] + valine [cytosol] -> Na+ [cytosol] + serine [cytosol] + valine [extracellular] | several | - | SLC7A6 or SLC7A5 | 14770309, 14770310
MAR05770 | Na+ [extracellular] + serine [cytosol] + valine [extracellular] -> Na+ [cytosol] + serine [extracellular] + valine [cytosol] | several | - | SLC7A6 | 14770309, 14770310
MAR05644 | Na+ [extracellular] + serine [extracellular] + threonine [cytosol] -> Na+ [cytosol] + serine [cytosol] + threonine [extracellular] | several | - | SLC7A6 or SLC1A5 or SLC1A4 | 14770309, 14770310
MAR08687 | cystine [extracellular] + serine [cytosol] -> cystine [cytosol] + serine [extracellular] | several | - | SLC7A9 and SLC7A6 and SLC3A1 | - Closed in the default model.
MAR06374 | H+ [extracellular] + serine [extracellular] -> H+ [cytosol] + serine [cytosol] | several | - | SLC36A1 or SLC36A4 or SLC36A3 or SLC36A2 | 12748860 Closed in the default model.
MAR05114 | serine [cytosol] -> serine [mitochondria] | several | - | SFXN1 or SFXN3 | 30442778
MAR04468 | serine [cytosol] -> serine [peroxisome] | several | - | - | - Closed in the default model.
MAR06375 | Na+ [extracellular] + serine [extracellular] -> Na+ [cytosol] + serine [cytosol] | several | - | SLC6A15 or SLC38A1 or SLC38A2 or SLC38A4 or SLC6A19 or SLC6A14 | 12845534, 10823827, 11452978, 15632147 Closed in the default model.
MAR06381 | H+ [cytosol] + Na+ [extracellular] + serine [extracellular] -> H+ [extracellular] + Na+ [cytosol] + serine [cytosol] | several | - | SLC38A5 or SLC38A1 or SLC38A2 or SLC38A4 or SLC6A14 | 12845534
MAR08735 | H+ [cytosol] + 2 Na+ [extracellular] + serine [extracellular] -> H+ [extracellular] + 2 Na+ [cytosol] + serine [cytosol] | several | - | SLC38A5 | -
MAR09600 | chloride [extracellular] + 2 Na+ [extracellular] + serine [extracellular] -> chloride [cytosol] + 2 Na+ [cytosol] + serine [cytosol] | several | - | SLC6A9 or SLC6A14 | - Closed in the default model.
Serine Transport by B0At3 | chloride [extracellular] + Na+ [extracellular] + serine [extracellular] -> chloride [cytosol] + Na+ [cytosol] + serine [cytosol] | several | - | CLTRN and SLC6A18 | - Closed in the default model.
MAR05787 | Na+ [extracellular] + threonine [extracellular] + tryptophan [cytosol] -> Na+ [cytosol] + threonine [cytosol] + tryptophan [extracellular] | several | - | SLC7A6 | 14770309, 14770310
MAR05547 | threonine [cytosol] + tyrosine [extracellular] -> threonine [extracellular] + tyrosine [cytosol] | several | - | SLC7A5 or SLC4A5 | 14770309, 14770310 Closed in the default model.
MAR05789 | Na+ [extracellular] + threonine [extracellular] + tyrosine [cytosol] -> Na+ [cytosol] + threonine [cytosol] + tyrosine [extracellular] | several | - | SLC7A6 | 14770309, 14770310
MAR05674 | Na+ [extracellular] + threonine [cytosol] + tryptophan [extracellular] -> Na+ [cytosol] + threonine [extracellular] + tryptophan [cytosol] | several | - | SLC7A6 or SLC7A5 | 14770309, 14770310
MAR05792 | Na+ [extracellular] + proline [cytosol] + threonine [extracellular] -> Na+ [cytosol] + proline [extracellular] + threonine [cytosol] | several | - | SLC7A6 | 14770309, 14770310
MAR05742 | Na+ [extracellular] + proline [extracellular] + tryptophan [cytosol] -> Na+ [cytosol] + proline [cytosol] + tryptophan [extracellular] | several | - | SLC7A6 | 14770309, 14770310
MAR05671 | Na+ [extracellular] + proline [cytosol] + tryptophan [extracellular] -> Na+ [cytosol] + proline [extracellular] + tryptophan [cytosol] | several | - | SLC7A6 or SLC7A5 | 14770309, 14770310
MAR05744 | Na+ [extracellular] + proline [extracellular] + tyrosine [cytosol] -> Na+ [cytosol] + proline [cytosol] + tyrosine [extracellular] | several | - | SLC7A6 | 14770309, 14770310
MAR05701 | Na+ [extracellular] + proline [cytosol] + tyrosine [extracellular] -> Na+ [cytosol] + proline [extracellular] + tyrosine [cytosol] | several | - | SLC7A6 | 14770309, 14770310
MAR05748 | Na+ [extracellular] + proline [extracellular] + valine [cytosol] -> Na+ [cytosol] + proline [cytosol] + valine [extracellular] | several | - | SLC7A6 | 14770309, 14770310
MAR05777 | Na+ [extracellular] + proline [cytosol] + valine [extracellular] -> Na+ [cytosol] + proline [extracellular] + valine [cytosol] | several | - | SLC7A6 | 14770309, 14770310
MAR05749 | Na+ [extracellular] + proline [extracellular] + threonine [cytosol] -> Na+ [cytosol] + proline [cytosol] + threonine [extracellular] | several | - | SLC7A6 | 14770309, 14770310
MAR04963 | glutamate [mitochondria] + proline [cytosol] -> glutamate [cytosol] + proline [mitochondria] | several | - | - | 11004451, 8898903 Closed in the default model.
MAR04931 | cystine [extracellular] + glutamate [cytosol] -> cystine [cytosol] + glutamate [extracellular] | several | - | SLC7A11 and SLC3A2 | 14770309, 14770310
MAR04932 | glutamate [extracellular] + H+ [extracellular] + K+ [cytosol] + 3 Na+ [extracellular] -> glutamate [cytosol] + H+ [cytosol] + K+ [extracellular] + 3 Na+ [cytosol] | several | - | SLC1A3 or SLC1A6 or SLC1A1 or SLC1A2 or SLC1A7 | 14530974 Closed in the default model.
MAR05332 | ATP [cytosol] + glutamate [cytosol] + H2O [cytosol] -> ADP [cytosol] + glutamate [extracellular] + H+ [cytosol] + Pi [cytosol] | several | - | SLC17A6 or SLC17A7 or SLC17A8 | - Closed in the default model.
MAR05330 | glutamate [extracellular] + Na+ [extracellular] -> glutamate [cytosol] + Na+ [cytosol] | several | - | SLC1A3 or SLC1A6 or SLC1A1 or SLC1A2 or SLC1A7 or SLC6A19 or SLC25A20 | 10823827 Closed in the default model.
MAR03825 | aspartate [mitochondria] + glutamate [cytosol] + H+ [inner mitochondria] -> aspartate [cytosol] + glutamate [mitochondria] + H+ [mitochondria] | several | - | SLC25A13 or SLC25A12 | 14598172, 18406340
MAR09737 | aspartate [cytosol] -> aspartate [extracellular] | several | - | - | - Closed in the default model.
MAR05328 | aspartate [extracellular] + Na+ [extracellular] -> aspartate [cytosol] + Na+ [cytosol] | several | - | SLC1A3 or SLC1A6 or SLC1A1 or SLC1A2 or SLC25A20 | 10823827 Closed in the default model.
MAR03863 | 3-sulfinoalanine [cytosol] + aspartate [mitochondria] <-> 3-sulfinoalanine [mitochondria] + aspartate [cytosol] | several | - | SLC25A13 or SLC25A12 | -
MAR03864 | 3-sulfinoalanine [mitochondria] + glutamate [cytosol] + H+ [inner mitochondria] -> 3-sulfinoalanine [cytosol] + glutamate [mitochondria] + H+ [mitochondria] | several | - | SLC25A13 or SLC25A12 | -
MAR05447 | aspartate [extracellular] + H+ [extracellular] + K+ [cytosol] + 3 Na+ [extracellular] -> aspartate [cytosol] + H+ [cytosol] + K+ [extracellular] + 3 Na+ [cytosol] | several | - | SLC1A3 or SLC1A6 or SLC1A1 or SLC1A2 or SLC1A7 | 14530974 Closed in the default model.
Aspartate Intake by System Asct-1 Transporter | aspartate [extracellular] + Na+ [extracellular] + proline [cytosol] -> aspartate [cytosol] + Na+ [cytosol] + proline [extracellular] | several | - | SLC1A4 | 14502423, 11824937
MAR06373 | H+ [extracellular] + proline [extracellular] -> H+ [cytosol] + proline [cytosol] | several | - | SLC36A1 or SLC36A4 or SLC36A3 or SLC36A2 | 12748860 Closed in the default model.
MAR05125 | proline [cytosol] + H+ [inner mitochondria] -> H+ [mitochondria] + proline [mitochondria] | several | - | - | 11004451 Closed in the default model.
MAR05126 | proline [mitochondria] + H+ [inner mitochondria] -> H+ [mitochondria] + proline [cytosol] | several | - | - | - Closed in the default model.
Transport of L-Proline   via Proton Symport, Reversible, Lysosomal | H+ [lysosome] + proline [lysosome] <-> H+ [cytosol] + proline [cytosol] | several | 1.14.11.2 | SLC36A1 | 11390972, 11959859
Transport of L-Proline, Mitochondrial | proline [cytosol] -> proline [mitochondria] | several | 1.5.99.8 | - | - Closed in the default model.
Hydrolysis of Glycylproline | H2O + L-Prolinylglycine <-> glycine + proline | cytosol | - | PEPD | 15552267
MAR07737 | ATP [cytosol] + 3 glycine [cytosol] + H2O [cytosol] -> ADP [cytosol] + 3 glycine [extracellular] + H+ [cytosol] + Pi [cytosol] | several | - | SLC32A1 | - Closed in the default model.
MAR06371 | glycine [extracellular] + H+ [extracellular] -> glycine [cytosol] + H+ [cytosol] | several | - | SLC36A1 or SLC36A4 or SLC36A3 or SLC36A2 | 12748860 Closed in the default model.
MAR05124 | glycine [cytosol] <-> glycine [mitochondria] | several | - | SLC25A38 | 27476175
MAR03848 | glycine [cytosol] <-> glycine [peroxisome] | several | - | - | -
Transport of Glycine   via Proton Symport, Reversible, Lysosomal | glycine [lysosome] + H+ [lysosome] <-> glycine [cytosol] + H+ [cytosol] | several | 2.7.1.31 | SLC36A1 | 11390972, 11959859
Secretion of Glycine  via Secretory Vesicle (ATP Driven) | ATP [cytosol] + glycine [cytosol] + H2O [cytosol] -> ADP [cytosol] + glycine [extracellular] + H+ [cytosol] + Pi [cytosol] | several | - | SLC32A1 | 12750892, 15383652 Closed in the default model.
MAR08734 | D-serine [cytosol] + glycine [extracellular] -> D-serine [extracellular] + glycine [cytosol] | several | - | SLC7A10 and SLC3A2 | - Closed in the default model.
MAR09191 | D-serine [extracellular] -> D-serine [cytosol] | several | - | SLC7A10 and SLC3A2 | - Closed in the default model.
MAR08733 | D-serine [cytosol] + glutamine [extracellular] -> D-serine [extracellular] + glutamine [cytosol] | several | - | SLC7A10 and SLC3A2 | - Closed in the default model.
Hydrolysis of Glycylycine for Uptake | H2O + Glycyl-Glycine <-> 2 glycine | cytosol | - | CNDP2 or CNDP1 | 6993048, 4652039, 4919261, 20178671, 12473676
Hydrolysis of Glycylsarcosine for Uptake | H2O + Glycylsarcosine <-> glycine + sarcosine | cytosol | - | TPP1 | 6746633, 4778946, 7171621, 3293467
Hydrolysis of Prolylglycine | H2O + Glycylproline <-> glycine + proline | cytosol | - | PEPD | 14580160, 2317925, 18340504
Glutamate Intake by System Asct-1 Transporter | glutamate [extracellular] + Na+ [extracellular] + proline [cytosol] -> glutamate [cytosol] + Na+ [cytosol] + proline [extracellular] | several | - | SLC1A4 | 14502423, 11824937
MAR05122 | glutamate [cytosol] + H+ [cytosol] -> glutamate [mitochondria] + H+ [mitochondria] | several | - | SLC25A22 or SLC25A18 | 14598172, 8132483 Closed in the default model.
MAR08888 | glutamate [cytosol] <-> glutamate [endoplasmic reticulum] | several | - | - | -
Orotate-Glutamate Antiport | glutamate [cytosol] + orotate [extracellular] -> glutamate [extracellular] + orotate [cytosol] | several | 3.1.1.31 | SLC22A7 | - Closed in the default model.
Glutamate Transport by B0At3 | chloride [extracellular] + glutamate [extracellular] + Na+ [extracellular] -> chloride [cytosol] + glutamate [cytosol] + Na+ [cytosol] | several | - | CLTRN and SLC6A18 | - Closed in the default model.
MAR04875 | orotate [cytosol] <-> orotate [extracellular] | several | - | - | 7419607
Orotate Transporter | H+ [extracellular] + orotate [extracellular] -> H+ [cytosol] + orotate [cytosol] | several | - | - | 21749716 Closed in the default model.
MAR08938 | 2 Na+ [extracellular] + proline [extracellular] -> 2 Na+ [cytosol] + proline [cytosol] | several | - | SLC6A7 | - Closed in the default model.
MAR09617 | chloride [extracellular] + Na+ [extracellular] + proline [extracellular] -> chloride [cytosol] + Na+ [cytosol] + proline [cytosol] | several | - | SLC6A7 | - Closed in the default model.
Transport of L-Proline by the Apical Imino Amino Acid Transporters | chloride [extracellular] + 2 Na+ [extracellular] + proline [extracellular] -> chloride [cytosol] + 2 Na+ [cytosol] + proline [cytosol] | several | - | CLTRN and SLC6A20 | 19657969, 15632147, 18195088, 18400692 Closed in the default model.
MAR04982 | sarcosine [cytosol] <-> sarcosine [extracellular] | several | - | - | 11004451, 4684694, 5096515, 7388024
MAR08731 | sarcosine [cytosol] <-> sarcosine [mitochondria] | several | - | - | -
MAR03850 | sarcosine [cytosol] <-> sarcosine [peroxisome] | several | - | - | -
MAR09606 | glycine [extracellular] + H+ [cytosol] + Na+ [extracellular] -> glycine [cytosol] + H+ [extracellular] + Na+ [cytosol] | several | - | SLC38A5 | -
MAR09616 | chloride [extracellular] + glycine [extracellular] + Na+ [extracellular] -> chloride [cytosol] + glycine [cytosol] + Na+ [cytosol] | several | - | SLC6A5 or SLC6A9 | - Closed in the default model.
MAR05794 | Na+ [extracellular] + threonine [extracellular] + valine [cytosol] -> Na+ [cytosol] + threonine [cytosol] + valine [extracellular] | several | - | SLC7A6 | 14770309, 14770310
MAR05704 | Na+ [extracellular] + threonine [cytosol] + tyrosine [extracellular] -> Na+ [cytosol] + threonine [extracellular] + tyrosine [cytosol] | several | - | SLC7A6 | 14770309, 14770310
Transport of L-Threonine by Atb0 Transporter | chloride [extracellular] + 2 Na+ [extracellular] + threonine [extracellular] -> chloride [cytosol] + 2 Na+ [cytosol] + threonine [cytosol] | several | - | SLC6A14 | 18195088 Closed in the default model.
MAR05779 | Na+ [extracellular] + threonine [cytosol] + valine [extracellular] -> Na+ [cytosol] + threonine [extracellular] + valine [cytosol] | several | - | SLC7A6 | 14770309, 14770310
MAR05089 | valine [cytosol] -> valine [extracellular] | several | - | (SLC7A8 and SLC3A2) or SLC7A2 or SLC7A5 or SLC36A1 or SLC7A1 or SLC43A1 or SLC7A7 or SLC7A3 or SLC43A2 | 12930836, 16288981, 911815, 10049700, 10574970, 11389679, 11557028, 11564694, 12824232, 14574404 Closed in the default model.
MAR05314 | Na+ [extracellular] + valine [extracellular] -> Na+ [cytosol] + valine [cytosol] | several | - | SLC6A15 or SLC6A19 or SLC6A14 | 12930836, 17322374 Closed in the default model.
MAR05529 | tryptophan [cytosol] + valine [extracellular] <-> tryptophan [extracellular] + valine [cytosol] | several | - | SLC7A5 or ABCA1 | 14770309, 14770310

Subsystem: Transport reactions